Lysine biosynthesis in an organism or community that the file does not name
Subsystem of SRR9205927.asm1 (Gibbons-Lab/2021_microbiome_course_data), a genome-scale metabolic model of an organism or community that the file does not name. It holds 5 reactions and 4 genes.
The model file names no subsystems; reactions are grouped by the subsystem or pathway that their identifiers have in BiGG, VMH, KEGG or MetaCyc, so a group may be only a fragment of its pathway.

- 2,3-Dihydrodipicolinate + H+ + NADH -> NAD+ + 2,3,4,5-Tetrahydrodipicolinate in the cytosol. Dihydrodipicolinate reductase (NADH) reversible (EC 1.3.1.26), encoded by k141_118_109.
- Acetyl-CoA + H2O + 2,3,4,5-Tetrahydrodipicolinate <-> CoA + N-Acetyl-L-2-amino-6-oxopimelate in the cytosol. L-2,3,4,5-tetrahydrodipicolinate N2-acetyltransferase (EC 2.3.1.-, 2.3.1.89), encoded by k141_31_18.
- L-Glutamate + N-Acetyl-L-2-amino-6-oxopimelate <-> 2-Oxoglutarate + N6-Acetyl-LL-2,6-diaminoheptanedioate in the cytosol. E N-acetyl-L,L-diaminopimelate aminotransferase (EC 2.6.1.-), encoded by k141_19_79.
- Acetyl-CoA + 2-Oxoglutarate + H2O + 2 H+ <-> CoA + 2 Hydroxybutane 1 2 4 tricarboxylate C7H7O7 in the cytosol. AACT, encoded by k141_37_58.
- Homoisocitrate C7H7O7 + NAD+ <-> 2 Oxoadipate + CO2 + 3 H+ + NADH in the cytosol. HICITD, encoded by k141_37_58.